The Consensus Genome-Scale Metabolic Model of Yeast (hongzhonglu/digital_cell_course): Phenylalanine metabolism
Organism: Saccharomyces cerevisiae S288C
5 reactions and 8 genes.

reaction | equation | compartment | EC | gene rule | PMID
r_0170: aldehyde dehydrogenase (2-phenylethanol, NAD) | H+ + NADH + phenylacetaldehyde -> 2-phenylethanol + NAD | mitochondrion | 1.1.1.1 | ADH4 [YGL256W] or ADH3 [YMR083W] | 12499363
r_0854: phenylpyruvate decarboxylase | H+ + keto-phenylpyruvate -> CO2 + phenylacetaldehyde | cytoplasm | 4.1.1.43 | ARO10 [YDR380W] | 12902239
r_0169: aldehyde dehydrogenase (2-phenylethanol, NAD) | H+ + NADH + phenylacetaldehyde -> 2-phenylethanol + NAD | cytoplasm | 1.1.1.-, 1.1.1.1, 1.1.1.284 | ADH5 [YBR145W] or SFA1 [YDL168W] or ADH1 [YOL086C] | 12702265
r_0171: aldehyde dehydrogenase (2-phenylethanol, NADP) | H+ + NADPH + phenylacetaldehyde -> 2-phenylethanol + NADP(+) | cytoplasm | 1.1.1.2 | ADH7 [YCR105W] or ADH6 [YMR318C] | 11742541, 12423374
r_4568: R06790 | H+ + phenylacetic acid -> 4-hydroxyphenyl acetate | cytoplasm | - | - | -

Genes: ADH5, SFA1, ADH1, ADH4, ADH3, ADH7, ADH6, ARO10